One subsystem of AGORA 1.03 Ruminococcus flavefaciens FD-1, a genome-scale metabolic model of Ruminococcus flavefaciens FD-1: 20 reactions and 19 genes.

reaction | equation | compartment | EC | gene rule | PMID
L-aspartate oxidase | L-aspartate(1-) + H2O + O2 => Hydrogen peroxide + Ammonium + Oxaloacetate | cytosol | 1.4.3.16, 1.4.3.2 | g.2724.peg.2937 or g.2724.peg.344 | -
L-aspartate oxidase | L-aspartate(1-) + Fumarate => H+ + Iminoaspartate + Succinate | cytosol | 1.5.99 | - | -
quinolinate synthase | Dihydroxyacetone phosphate + Iminoaspartate => 2 H2O + phosphate + quinolinate(2-) | cytosol | 2.5.1.72 | 641112.4.peg.2842 or 641112.4.peg.3680 | -
Nicotinate-Nucleotide Diphosphorylase (Carboxylating) | 2 H+ + 5-Phospho-alpha-D-ribose 1-diphosphate + quinolinate(2-) => CO2 + Nicotinate D-ribonucleotide + Diphosphate | cytosol | 2.4.2.19 | 641112.4.peg.1690 | -
Nicotinate-Nucleotide Adenylyltransferase | ATP + H+ + Nicotinate D-ribonucleotide => Deamino-NAD+ + Diphosphate | cytosol | 2.7.7.1, 2.7.7.18 | 641112.4.peg.999 | -
NAD synthase (nh3) | ATP + Deamino-NAD+ + Ammonium => AMP + H+ + NAD+ + Diphosphate | cytosol | 6.3.1.5, 6.3.5.1 | 641112.4.peg.267 or 641112.4.peg.3009 | -
NAD Synthase (Glutamine-Hydrolysing) | ATP + Deamino-NAD+ + L-glutamine + H2O => AMP + L-glutamate(1-) + H+ + NAD+ + Diphosphate | cytosol | 6.3.5.1 | g.2724.peg.2563 | -
Nicotinate-nucleotide dimethylbenzimidazole phosphoribosyltransferase | 5,6-Dimethylbenzimidazole + Nicotinate D-ribonucleotide => N1-(5-Phospho-alpha-D-ribosyl)-5,6-dimethylbenzimidazole + H+ + Nicotinate | cytosol | 2.4.2.21 | g.2724.peg.2078 | -
NAPRTase | H+ + Nicotinate + 5-Phospho-alpha-D-ribose 1-diphosphate => Nicotinate D-ribonucleotide + Diphosphate | cytosol | 2.4.2.11 | g.2724.peg.2732 | -
nucleotide phosphatase | H+ + Nicotinate + alpha-D-Ribose 1-phosphate <=> Nicotinate D-ribonucleoside + phosphate | cytosol | 2.4.2.1 | g.2724.peg.3741 | -
L-aspartate oxidase | L-aspartate(1-) + O2 => Hydrogen peroxide + H+ + Iminoaspartate | cytosol | 1.4.3.16 | g.2724.peg.344 or g.2724.peg.2937 | -
L-aspartate oxidase | L-aspartate(1-) + FMN => Reduced FMN + H+ + Iminoaspartate | cytosol | - | 641112.4.peg.1694 or 641112.4.peg.3248 | -
NAD Kinase | ATP + NAD+ => ADP + H+ + NADP+ | cytosol | 2.7.1.23 | g.2724.peg.3016 | -
NAD kinase (dTTP) | dTTP + NAD+ => dTDP + H+ + NADP+ | cytosol | 2.7.1.23 | g.2724.peg.3016 | -
NAD Nucleosidase | H2O + NAD+ => ADPribose + H+ + Nicotinamide | cytosol | 3.2.2.5, 3.2.2.6, 3.5.1.- | - | -
Nicotinamide Ribotide (NMN) Synthetase | H+ + Nicotinamide + 5-Phospho-alpha-D-ribose 1-diphosphate => NMN + Diphosphate | cytosol | 2.4.2.12 | g.2724.peg.1316 | -
nicotinamide-nucleotide adenylyltransferase | ATP + H+ + NMN => NAD+ + Diphosphate | cytosol | 2.7.7.1, 2.7.7.18 | g.2724.peg.3878 | -
NMN phosphatase | ADP + H+ + NMN => ATP + N-Ribosylnicotinamide | cytosol | - | g.2724.peg.3513 | -
Purine-Nucleoside Phosphorylase | phosphate + N-Ribosylnicotinamide <=> H+ + Nicotinamide + alpha-D-Ribose 1-phosphate | cytosol | 2.4.2, 2.4.2.1 | g.2724.peg.3741 | -
nicotinamidase | H2O + Nicotinamide => Nicotinate + Ammonium | cytosol | 3.5.1.19 | g.2724.peg.1219 | -

Subsystem: NAD metabolism